Sulfur metabolism in Escherichia coli KTE135
Subsystem of AGORA2 Escherichia coli KTE135, a genome-scale metabolic model of Escherichia coli KTE135, version 2.01. It holds 13 reactions and 21 genes.

1. S-Alkyl-L-cysteine S-oxide alkyl-sulfenate-lyase (ACOASL)
   S-Alkyl-L-cysteine S-oxide <=> 2-aminoacrylic acid + Alkyl sulfenate  (cytosol)
   Genes: A1YM_RS19705 or WP_000763931.1

2. Adenosine phosphosulfate reductase (Menaquinol) (APSRmq), EC 1.8.4.8
   Menaquinol 8 + Phosphoadenosine phosphosulfate => 2 H+ + Menaquinone 8 + adenosine 3,5-bismonophosphate(4-) + Sulfite  (cytosol)
   Genes: 1182718.3.150_12.peg

3. sulfite reductase (NADPH2) (SULRi), EC 1.8.1.2
   5 H+ + 3 NADPH + Sulfite => 3 H2O + Hydrogen sulfide + 3 NADP+  (cytosol)
   Genes: 1182718.3.151_14.peg or 1182718.3.152_15.peg

4. Thiosulfate thiol sulfurtransferase (TSULST)
   2 Reduced glutathione + thiosulfate(2-) <=> Oxidized glutathione + Hydrogen sulfide + Sulfite  (cytosol)
   Genes: WP_000144602.1

5. Thiosulfate Sulfurtransferase (THSFST), EC 2.8.1.1
   hydrogen cyanide + thiosulfate(2-) <=> H+ + Sulfite + thiocyanate  (cytosol)
   Genes: A1YM_RS17775

6. thiol-containing-reductant:hydroperoxide oxidoreductase (H2O2OR)
   2 Aryl thiol + Hydroperoxide <=> H2O + alcohol + Oxidized thiol-containing reductant (R-S-S-R)  (cytosol)
   Genes: WP_001068682.1

7. S-Methyl-3-phospho-1-thio-D-glycerate phosphohydrolase (MPTGPH)
   H2O + S-Methyl-3-phospho-1-thio-D-glycerate <=> H+ + S-Methyl-1-thio-D-glycerate + phosphate  (cytosol)
   Genes: WP_001031727.1 or A1YM_RS17975

8. Sulfoacetaldehyde acetyltransferase (SACALDACT), EC 2.3.3.15
   phosphate + Sulfoacetaldehyde => Acetyl phosphate + H+ + Sulfite  (cytosol)
   Genes: WP_001285908.1 or A1YM_RS11305

9. Sulfate adenyltransferase (SADT2), EC 2.7.7.4
   ATP + GTP + H2O + sulfate => 5-adenylyl sulfate(2-) + GDP + phosphate + Diphosphate  (cytosol)
   Genes: A1YM_RS21120 and (A1YM_RS21115 or WP_000372108.1)

10. Taurine dioxygenase (TAUDO), EC 1.14.11.17
   2-Oxoglutarate + O2 + Taurine => Aminoacetaldehyde + CO2 + H+ + Sulfite + Succinate  (cytosol)
   Genes: A1YM_RS11145

11. FMN-dependent monooxygenase taurine (TFMO2)
   Reduced FMN + O2 + Taurine => Aminoacetaldehyde + FMN + H2O + H+ + Sulfite  (cytosol)
   Genes: WP_000055996.1 or A1YM_RS08530

12. AMP,sulfite:thioredoxin-disulfide oxidoreductase(adenosine-5-phosphosulfate-forming) (PAAMOR), EC 1.8.4.10
   H2O + Phosphoadenosine phosphosulfate + Reduced thioredoxin => AMP + 2 H+ + phosphate + Sulfite + Oxidized thioredoxin  (cytosol)
   Genes: unknown gene and A1YM_RS21060

13. Thioredoxin reductase (EC 1.8.1.9) (TRDRr)
   H+ + NADPH + Oxidized thioredoxin <=> NADP+ + Reduced thioredoxin  (cytosol)
   Genes: WP_000537418.1 or A1YM_RS08760